One subsystem of workspaceTestingODEs26thAug (franciscozorrilla/Chalmers-iGEM2018), a genome-scale metabolic model of an organism or community that the file does not name: 3 reactions.
The model file names no subsystems; reactions are grouped by the subsystem or pathway that their identifiers have in BiGG, VMH, KEGG or MetaCyc, so a group may be only a fragment of its pathway.

- Phosphoenolpyruvate + Sulfite <-> L-sulfolactyl phosphate in the system. (2R)-O-phospho-3-sulfolactate sulfo-lyase, no gene assigned.
- NAD+ + Formate <-> CO2 + NADH in the system. Formate:NAD+ oxidoreductase, no gene assigned.
- tetrahydrosarcinapterin + Formaldehyde <-> H2O + N5,N10-methylene-5,6,7,8-tetrahydromethanopterin in the system. formaldehyde-activating enzyme, no gene assigned.

Subsystem: Methane metabolism